# Arginine and proline metabolism - Mycoplasmopsis synoviae ATCC 25204
KEGG pathway mso00330
Organism: Mycoplasmopsis synoviae ATCC 25204 (Prokaryotes > Bacteria > Mycoplasmatota > Mycoplasmopsis)
The steps and any description are KEGG's general ones. This genome's genes are matched to them by orthology.
Only part of this genome's gene assignments is listed here.
Class: Metabolism > Amino acid metabolism

[Reactions]
N4-Acetylaminobutanal => 4-Acetamidobutanoate. N4-Acetylaminobutanal + NAD+ + H2O <=> 4-Acetamidobutanoate + NADH + H+ (R05050, EC 1.2.1.3). Catalysed by aldehyde dehydrogenase (NAD+): VY93_00425.
4-Aminobutyraldehyde => 4-Aminobutanoate. 4-Aminobutyraldehyde + NADP+ + H2O <=> 4-Aminobutanoate + NADPH + H+ (R01986, EC 1.2.1.3). Catalysed by aldehyde dehydrogenase (NAD+): VY93_00425.
4-Aminobutyraldehyde => 4-Aminobutanoate. 4-Aminobutyraldehyde + NAD+ + H2O <=> 4-Aminobutanoate + NADH + H+ (R02549, EC 1.2.1.3). Catalysed by aldehyde dehydrogenase (NAD+): VY93_00425.
